One subsystem of 1427374.3 (emmamglass/PATHGENN), a genome-scale metabolic model of Streptococcus agalactiae CNCTC 10/84: 4 reactions and 5 genes.
The model file names no subsystems; reactions are grouped by the subsystem or pathway that their identifiers have in BiGG, VMH, KEGG or MetaCyc, so a group may be only a fragment of its pathway.
The model names genes by KEGG entries, such as sag:SAG0428. These are probably homologs, not this organism's own genes.

reaction | equation | compartment | EC | gene rule | PMID
cis-3-Chloro-2-propene-1-ol:NAD+ oxidoreductase | cis-3-Chloro-2-propene-1-ol + NAD <-> cis-3-Chloroallyl aldehyde + NADH + H+ | cytosol | 1.1.1.1 | sag:SAG0428 or std:SPPN_10495 or sagn:W903_0089 or sag:SAG0054 | -
rxn03790 | PCE + H+ <-> TCE + Cl- | cytosol | 1.97.1.8 | sult:FA592_00015 | -
rxn03792 | H+ + TCE <-> cis-1,2-Dichloroethene + Cl- | cytosol | 1.97.1.8 | sult:FA592_00015 | -
rxn03791 | H+ + TCE <-> trans-1,2-Dichloroethene + Cl- | cytosol | 1.97.1.8 | sult:FA592_00015 | -

Genes: sag:SAG0428, std:SPPN_10495, sagn:W903_0089, sag:SAG0054, sult:FA592_00015

Subsystem: Chloroalkane and chloroalkene degradation